Benzoxazinoid biosynthesis in Clostridium perfringens (strain ATCC 13124 / NCTC 8237 / Type A)
Subsystem of Path2Models BMID000000140515, a genome-scale metabolic model of Clostridium perfringens (strain ATCC 13124 / NCTC 8237 / Type A). It holds 1 reaction.
The model assigns no subsystems; reactions are grouped by the KEGG pathway of their KEGG reaction, so a group may be only a fragment of its pathway. Arrows are two-way because the pipeline did not curate directions.

- indole + D-glyceraldehyde 3-phosphate <-> (1S,2R)-1-C-(indol-3-yl)glycerol 3-phosphate(2-) in the intracellular. (1S,2R)-1-C-(indol-3-yl)glycerol 3-phosphate D-glyceraldehyde-3-phosphate-lyase (EC 4.1.2.8, 4.2.1.20), no gene assigned.